Fatty acid synthesis in Bacillus subtilis subsp. subtilis str. 168
Subsystem of ph1_transposed_filled_constrained (YahyaFarooqi/AntiGEM), a genome-scale metabolic model of Bacillus subtilis subsp. subtilis str. 168. It holds 7 reactions and 9 genes.
The model file names no subsystems; reactions are grouped by the subsystem or pathway that their identifiers have in BiGG, VMH, KEGG or MetaCyc, so a group may be only a fragment of its pathway.

reaction | equation | compartment | EC | gene rule | PMID
KAS1: B-ketoacyl synthetase (Iso-C14:0) | 14 H+ + Isobutyryl-CoA + 5 Malonyl CoA + 10 Nicotinamide adenine dinucleotide phosphate - reduced -> 5 CO2 + 6 Coenzyme A + Fatty acid (Iso-C14:0) + 4 H2O + 10 Nicotinamide adenine dinucleotide phosphate | cytosol | 2.3.1.41 | (fabD [BSU15900] and fabF [BSU11340] and fabG [BSU15910] and fabHA [BSU11330] and fabI [BSU11720] and ycsD [BSU04030]) or (fabD [BSU15900] and fabF [BSU11340] and fabG [BSU15910] and fabHB [BSU10170] and fabL [BSU08650] and fabZ [BSU36370]) | -
KAS13: B-ketoacyl synthetase (octadecanoate) | Acetyl-CoA + 23 H+ + 8 Malonyl CoA + 16 Nicotinamide adenine dinucleotide phosphate - reduced -> 8 CO2 + 9 Coenzyme A + 7 H2O + 16 Nicotinamide adenine dinucleotide phosphate + Octadecanoate (n-C18:0) | cytosol | 2.3.1.41 | (fabD [BSU15900] and fabF [BSU11340] and fabG [BSU15910] and fabHA [BSU11330] and fabI [BSU11720] and ycsD [BSU04030]) or (fabD [BSU15900] and fabF [BSU11340] and fabG [BSU15910] and fabHB [BSU10170] and fabL [BSU08650] and fabZ [BSU36370]) | -
KAS3: B-ketoacyl synthetase (Iso-C15:0) | 14 H+ + Isovaleryl-CoA + 5 Malonyl CoA + 10 Nicotinamide adenine dinucleotide phosphate - reduced -> 5 CO2 + 6 Coenzyme A + Fatty acid (Iso-C15:0) + 4 H2O + 10 Nicotinamide adenine dinucleotide phosphate | cytosol | 2.3.1.41 | (fabD [BSU15900] and fabF [BSU11340] and fabG [BSU15910] and fabHB [BSU10170] and fabL [BSU08650] and fabZ [BSU36370]) or (fabD [BSU15900] and fabF [BSU11340] and fabG [BSU15910] and fabHA [BSU11330] and fabI [BSU11720] and ycsD [BSU04030]) | -
KAS4: B-ketoacyl synthetase (Anteiso-C15:0) | 2-Methylbutanoyl-CoA + 14 H+ + 5 Malonyl CoA + 10 Nicotinamide adenine dinucleotide phosphate - reduced -> 5 CO2 + 6 Coenzyme A + Fatty acid (Anteiso-C15:0) + 4 H2O + 10 Nicotinamide adenine dinucleotide phosphate | cytosol | 2.3.1.41 | (fabD [BSU15900] and fabF [BSU11340] and fabG [BSU15910] and fabHA [BSU11330] and fabI [BSU11720] and ycsD [BSU04030]) or (fabD [BSU15900] and fabF [BSU11340] and fabG [BSU15910] and fabHB [BSU10170] and fabL [BSU08650] and fabZ [BSU36370]) | -
KAS6: B-ketoacyl synthetase (Iso-C16:0) | 17 H+ + Isobutyryl-CoA + 6 Malonyl CoA + 12 Nicotinamide adenine dinucleotide phosphate - reduced -> 6 CO2 + 7 Coenzyme A + Fatty acid (iso-C16:0) + 5 H2O + 12 Nicotinamide adenine dinucleotide phosphate | cytosol | 2.3.1.41 | (fabD [BSU15900] and fabF [BSU11340] and fabG [BSU15910] and fabHA [BSU11330] and fabI [BSU11720] and ycsD [BSU04030]) or (fabD [BSU15900] and fabF [BSU11340] and fabG [BSU15910] and fabHB [BSU10170] and fabL [BSU08650] and fabZ [BSU36370]) | -
KAS11: B-ketoacyl synthetase (Iso-C17:0) | 17 H+ + Isovaleryl-CoA + 6 Malonyl CoA + 12 Nicotinamide adenine dinucleotide phosphate - reduced -> 6 CO2 + 7 Coenzyme A + Fatty acid (Iso-C17:0) + 5 H2O + 12 Nicotinamide adenine dinucleotide phosphate | cytosol | 2.3.1.41 | (fabD [BSU15900] and fabF [BSU11340] and fabG [BSU15910] and fabHA [BSU11330] and fabI [BSU11720] and ycsD [BSU04030]) or (fabD [BSU15900] and fabF [BSU11340] and fabG [BSU15910] and fabHB [BSU10170] and fabL [BSU08650] and fabZ [BSU36370]) | -
KAS12: B-ketoacyl synthetase (Anteiso-C17:0) | 2-Methylbutanoyl-CoA + 17 H+ + 6 Malonyl CoA + 12 Nicotinamide adenine dinucleotide phosphate - reduced -> 6 CO2 + 7 Coenzyme A + Fatty acid (Anteiso-C17:0) + 5 H2O + 12 Nicotinamide adenine dinucleotide phosphate | cytosol | 2.3.1.41 | (fabD [BSU15900] and fabF [BSU11340] and fabG [BSU15910] and fabI [BSU11720] and ycsD [BSU04030]) or (fabD [BSU15900] and fabF [BSU11340] and fabG [BSU15910] and fabHB [BSU10170] and fabL [BSU08650] and fabZ [BSU36370]) | -

Genes: fabD, fabF, fabG, fabHA, fabI, ycsD, fabHB, fabL, fabZ